One subsystem of KBase model GCF_000940805.1, a genome-scale metabolic model of Gynuella sunshinyii YC6258: 8 reactions and 6 genes.
The model file names no subsystems; reactions are grouped by the subsystem or pathway that their identifiers have in BiGG, VMH, KEGG or MetaCyc, so a group may be only a fragment of its pathway.

reaction | equation | compartment | EC | gene rule | PMID
rxn03012 | L-2-Amino-6-oxopimelate -> H2O + H+ + tetrahydrodipicolinate | cytosol | 3.5.99.- | - | -
Succinyl-CoA:2,3,4,5-tetrahydropyridine-2,6-dicarboxylate N-succinyltransferase | CoA + N-Succinyl-L-2-amino-6-oxopimelate -> H2O + Succinyl-CoA + tetrahydrodipicolinate | cytosol | 2.3.1.117 | YC6258_RS11725 | -
N-Succinyl-LL-2,6-diaminoheptanedioate amidohydrolase | H2O + N-Succinyl-L-2,6-diaminopimelate <-> Succinate + LL-2,6-Diaminopimelate | cytosol | 3.5.1.18 | YC6258_RS21195 | -
LL-2,6-Diaminoheptanedioate 2-epimerase | LL-2,6-Diaminopimelate <-> meso-2,6-Diaminopimelate | cytosol | 5.1.1.7 | YC6258_RS04800 | -
UDP-N-acetylmuramoyl-L-alanyl-D-glutamate:(L)-meso-2,6-diaminoheptanedioate gamma-ligase (ADP-forming) | ATP + meso-2,6-Diaminopimelate + UDP-N-acetylmuramoyl-L-alanyl-D-glutamate -> ADP + Phosphate + H+ + UDP-N-acetylmuramoyl-L-alanyl-D-gamma-glutamyl-meso-2-6-diaminopimelate | cytosol | 6.3.2.13 | YC6258_RS10540 | -
UDP-N-acetylmuramoyl-L-alanyl-D-glutamyl-meso-2,6-diaminoheptanedioate:D-alanyl-D-alanine ligase(ADP-forming) | ATP + Ala-Ala + UDP-N-acetylmuramoyl-L-alanyl-D-gamma-glutamyl-meso-2-6-diaminopimelate -> ADP + Phosphate + H+ + UDP-N-acetylmuramoyl-L-alanyl-D-glutamyl-6-carboxy-L-lysyl-D-alanyl- D-alanine | cytosol | 6.3.2.10, 6.3.2.15 | - | -
meso-2,6-diaminoheptanedioate carboxy-lyase (L-lysine-forming) | H+ + meso-2,6-Diaminopimelate -> CO2 + L-Lysine | cytosol | 4.1.1.20 | YC6258_RS04805 and YC6258_RS07835 | -
2,3,4,5-Tetrahydrodipicolinate:NADP+ oxidoreductase | NADPH + H+ + Dihydrodipicolinate -> NADP + tetrahydrodipicolinate | cytosol | 1.3.1.26 | - | -

Subsystem: Lysine biosynthesis